Riboflavin metabolism in Gardnerella vaginalis
Subsystem of 2702.505 (emmamglass/bacterialvaginosis_interactions), a genome-scale metabolic model of Gardnerella vaginalis. It holds 5 reactions and 4 genes.
The model file names no subsystems; reactions are grouped by the subsystem or pathway that their identifiers have in BiGG, VMH, KEGG or MetaCyc, so a group may be only a fragment of its pathway.
Identifiers like clt:CM240_0372 are KEGG genes, often of other species, which seem to stand in for this genome's matching genes.

- 5-Amino-6--5-phosphoribitylaminouracil + H2O -> 4--1-D-Ribitylamino-5-aminouracil + Phosphate in the cytosol. 5-amino-6-(5-phosphoribitylamino)uracil phosphatase (EC 3.1.3.-, 3.1.3.104), encoded by clt:CM240_0372.
- FAD + H2O -> FMN + AMP + 2 H+ in the cytosol. FAD nucleotidohydrolase (EC 3.6.1.18, 3.6.1.9), no gene assigned.
- ATP + Riboflavin <-> ADP + FMN in the cytosol. ATP:riboflavin 5'-phosphotransferase (EC 2.7.1.26), encoded by sbr:SY1_23010 or pra:PALO_10240 or gvh:HMPREF9231_1208.
- ATP + FMN -> PPi + FAD in the cytosol. ATP:FMN adenylyltransferase (EC 2.7.7.2), encoded by sbr:SY1_23010 or gvh:HMPREF9231_1208.
- H2O + FMN -> Phosphate + H+ + Riboflavin in the cytosol. Fmn Hydrolase (EC 3.1.3.-, 3.1.3.102, 3.1.3.2), encoded by pra:PALO_10240.